Cardiolipin Biosynthesis CL(10:0/i-13:0/i-17:0/i-24:0) (SMP0180975)

Organism: Homo sapiens
Category: Metabolite Pathway / Metabolic

Summary
Cardiolipin (CL) is an important component of the inner mitochondrial membrane where it constitutes about 20% of the total lipid composition. It is essential for the optimal function of numerous enzymes that are involved in mitochondrial energy metabolism (Wikipedia). Cardiolipin biosynthesis occurs mainly in the mitochondria, but there also exists an alternative synthesis route for CDP-diacylglycerol that takes place in the endoplasmic reticulum. This second route may supplement this pathway. All membrane-localized enzymes are coloured dark green in the image. First, dihydroxyacetone phosphate (or glycerone phosphate) from glycolysis is used by the cytosolic enzyme glycerol-3-phosphate dehydrogenase [NAD(+)] to synthesize sn-glycerol 3-phosphate. Second, the mitochondrial outer membrane enzyme glycerol-3-phosphate acyltransferase esterifies an acyl-group to the sn-1 position of sn-glycerol 3-phosphate to form 1-acyl-sn-glycerol 3-phosphate (lysophosphatidic acid or LPA). Third, the enzyme 1-acyl-sn-glycerol-3-phosphate acyltransferase converts LPA into phosphatidic acid (PA or 1,2-diacyl-sn-glycerol 3-phosphate) by esterifying an acyl-group to the sn-2 position of the glycerol backbone. PA is then transferred to the inner mitochondrial membrane to continue cardiolipin synthesis. Fourth, magnesium-dependent phosphatidate cytidylyltransferase catalyzes the conversion of PA into CDP-diacylglycerol. Fifth, CDP-diacylglycerol--glycerol-3-phosphate 3-phosphatidyltransferase synthesizes phosphatidylglycerophosphate (PGP). Sixth, phosphatidylglycerophosphatase and protein-tyrosine phosphatase dephosphorylates PGP to form phosphatidylglycerol (PG). Last, cardiolipin synthase catalyzes the synthesis of cardiolipin by transferring a phosphatidyl group from a second CDP-diacylglycerol to PG. It requires a divalent metal cation cofactor.

References
PMID 16678169, PMID 21173190, PMID 22409430, PMID 16460752, PMID 24549054, PMID 7772607, PMID 14702039, PMID 17974005